SRR9206099.asm1 (Gibbons-Lab/2021_microbiome_course_data): Lysine biosynthesis
Organism: an organism or community that the file does not name
6 reactions and 6 genes.
The model file names no subsystems; reactions are grouped by the subsystem or pathway that their identifiers have in BiGG, VMH, KEGG or MetaCyc, so a group may be only a fragment of its pathway.

reaction | equation | compartment | EC | gene rule | PMID
DHDPRx_r: Dihydrodipicolinate reductase (NADH) reversible | 2,3-Dihydrodipicolinate + H+ + NADH => NAD+ + 2,3,4,5-Tetrahydrodipicolinate | cytosol | 1.3.1.26 | k141_45_36 | -
THPAT: L-2,3,4,5-tetrahydrodipicolinate N2-acetyltransferase | Acetyl-CoA + H2O + 2,3,4,5-Tetrahydrodipicolinate <=> CoA + N-Acetyl-L-2-amino-6-oxopimelate | cytosol | 2.3.1.-, 2.3.1.89 | k141_149_80 or k141_27_137 | -
ADAPAT: E N-acetyl-L,L-diaminopimelate aminotransferase | L-Glutamate + N-Acetyl-L-2-amino-6-oxopimelate <=> 2-Oxoglutarate + N6-Acetyl-LL-2,6-diaminoheptanedioate | cytosol | 2.6.1.- | k141_70_37 | -
AACT | Acetyl-CoA + 2-Oxoglutarate + H2O + 2 H+ <=> CoA + 2 Hydroxybutane 1 2 4 tricarboxylate C7H7O7 | cytosol | - | k141_70_201 | -
DAPDA: N-acetyl-L,L-diaminopimelate deacetylase | H2O + N6-Acetyl-LL-2,6-diaminoheptanedioate <=> LL-2,6-Diaminoheptanedioate + Acetate | cytosol | 3.5.1.47 | k141_19_13 | -
HICITD | Homoisocitrate C7H7O7 + NAD+ <=> 2 Oxoadipate + CO2 + 3 H+ + NADH | cytosol | - | k141_70_201 | -

Genes: k141_70_201, k141_70_37, k141_19_13, k141_45_36, k141_149_80, k141_27_137